Sulfur metabolism in Escherichia coli DEC5C
Subsystem of AGORA2 Escherichia coli DEC5C, a genome-scale metabolic model of Escherichia coli DEC5C, version 2.01. It holds 12 reactions and 21 genes.

- S-Alkyl-L-cysteine S-oxide <-> 2-aminoacrylic acid + Alkyl sulfenate in the cytosol. S-Alkyl-L-cysteine S-oxide alkyl-sulfenate-lyase, encoded by BC01_RS19095 or WP_001419198.1.
- 2 Aryl thiol + Hydroperoxide <-> H2O + alcohol + Oxidized thiol-containing reductant (R-S-S-R) in the cytosol. thiol-containing-reductant:hydroperoxide oxidoreductase, encoded by WP_001068682.1 or WP_000152320.1.
- H2O + S-Methyl-3-phospho-1-thio-D-glycerate <-> H+ + S-Methyl-1-thio-D-glycerate + phosphate in the cytosol. S-Methyl-3-phospho-1-thio-D-glycerate phosphohydrolase, encoded by BC01_RS20900 or WP_000032691.1.
- phosphate + Sulfoacetaldehyde -> Acetyl phosphate + H+ + Sulfite in the cytosol. Sulfoacetaldehyde acetyltransferase (EC 2.3.3.15), encoded by WP_001285914.1 or BC01_RS02525.
- 5 H+ + 3 NADPH + Sulfite -> 3 H2O + Hydrogen sulfide + 3 NADP+ in the cytosol. sulfite reductase (NADPH2) (EC 1.8.1.2), encoded by 868157.3.3438_14.peg or 868157.3.3439_15.peg.
- 2 Reduced glutathione + thiosulfate(2-) <-> Oxidized glutathione + Hydrogen sulfide + Sulfite in the cytosol. Thiosulfate thiol sulfurtransferase, encoded by WP_000144581.1.
- hydrogen cyanide + thiosulfate(2-) <-> H+ + Sulfite + thiocyanate in the cytosol. Thiosulfate Sulfurtransferase (EC 2.8.1.1), encoded by BC01_RS21110.
- ATP + GTP + H2O + sulfate -> 5-adenylyl sulfate(2-) + GDP + phosphate + Diphosphate in the cytosol. Sulfate adenyltransferase (EC 2.7.7.4), encoded by BC01_RS17315 and (BC01_RS17320 or WP_000372108.1).
- 2-Oxoglutarate + O2 + Taurine -> Aminoacetaldehyde + CO2 + H+ + Sulfite + Succinate in the cytosol. Taurine dioxygenase (EC 1.14.11.17), encoded by BC01_RS02810.
- Reduced FMN + O2 + Taurine -> Aminoacetaldehyde + FMN + H2O + H+ + Sulfite in the cytosol. FMN-dependent monooxygenase taurine, encoded by BC01_RS06840 or WP_000055980.1.
- H2O + Phosphoadenosine phosphosulfate + Reduced thioredoxin -> AMP + 2 H+ + phosphate + Sulfite + Oxidized thioredoxin in the cytosol. AMP,sulfite:thioredoxin-disulfide oxidoreductase(adenosine-5-phosphosulfate-forming) (EC 1.8.4.10), encoded by unknown gene and BC01_RS17375.
- H+ + NADPH + Oxidized thioredoxin <-> NADP+ + Reduced thioredoxin in the cytosol. Thioredoxin reductase (EC 1.8.1.9), encoded by WP_000537418.1 or BC01_RS06505.

Genes: BC01_RS19095, WP_001419198.1, WP_001068682.1, WP_000152320.1, BC01_RS20900, WP_000032691.1, BC01_RS17375, WP_001285914.1, BC01_RS02525, BC01_RS17315, BC01_RS17320, WP_000372108.1, 868157.3.3438_14.peg, 868157.3.3439_15.peg, BC01_RS02810, BC01_RS06840, WP_000055980.1, BC01_RS21110, WP_000537418.1, BC01_RS06505, WP_000144581.1